Purine Nucleotide Cycle in Homo sapiens
Subsystem of S1SBMLmodel (Ilchaffurin/Cobrapy_analysis_internship), a genome-scale metabolic model of Homo sapiens. It holds 3 reactions and 4 genes.

reaction | equation | compartment | EC | gene rule | PMID
AMPD1: AMPD1 AMP + H2O --> IMP + Ammonia | H2O + H + AMP → Ammonia + IMP | cytosol | 3.5.4.6 | AMPD1 | -
ADSS: ADSS GTP + IMP + L-Aspartate --> GDP + Orthophosphate + N6-(1,2-Dicarboxyethyl)-AMP | L-Aspartate + GTP + IMP → 2 H + Orthophosphate + GDP + N6-(1,2-Dicarboxyethyl)-AMP | cytosol | 6.3.4.4 | ADSS2 or ADSS1 | -
ADSL1: ADSL1 N6-(1,2-Dicarboxyethyl)-AMP --> Fumarate + AMP | N6-(1,2-Dicarboxyethyl)-AMP → AMP + Fumarate | cytosol | 4.3.2.2 | ADSL | -